One subsystem of NT5046 (franciscozorrilla/melanie_screen_GEMs), a genome-scale metabolic model of an organism or community that the file does not name: 21 reactions and 14 genes.
The model file names no subsystems; reactions are grouped by the subsystem or pathway that their identifiers have in BiGG, VMH, KEGG or MetaCyc, so a group may be only a fragment of its pathway.

1. Homoserine O trans acetylase, EC 2.3.1.31
   Acetyl-CoA + L-Homoserine ⇌ CoA + O Acetyl L homoserine  (cytosol)
   Genes: NZ_CP027002_1_238 or NZ_CP027002_1_2419

2. O acetylhomoserine  thiol  lyase, EC 2.5.1.49
   Hydrogen sulfide + O Acetyl L homoserine → Acetate + H+ + L-Homocysteine  (cytosol)
   Genes: NZ_CP027002_1_2419 or NZ_CP027002_1_289

3. Adenosylhomocysteinase, EC 3.3.1.1
   S-Adenosyl-L-homocysteine + H2O ⇌ Adenosine + L-Homocysteine  (cytosol)

4. Methionine synthase, EC 2.1.1.13
   5-Methyltetrahydrofolate + L-Homocysteine → H+ + L-Methionine + 5,6,7,8-Tetrahydrofolate  (cytosol)
   Genes: NZ_CP027002_1_2905 or NZ_CP027002_1_817

5. Methionine adenosyltransferase, EC 2.5.1.6
   ATP + H2O + L-Methionine → S-Adenosyl-L-methionine + Phosphate + Diphosphate  (cytosol)
   Genes: NZ_CP027002_1_1917 or NZ_CP027002_1_2532

6. Cytosine 5 methyltransferase, EC 2.1.1.37
   S-Adenosyl-L-methionine + Cytosine ⇌ S-Adenosyl-L-homocysteine + H+ + 5-Methylcytosine  (cytosol)
   Genes: NZ_CP027002_1_353

7. S-adenosylhomocysteine nucleosidase, EC 3.2.2.9
   S-Adenosyl-L-homocysteine + H2O → Adenine + S-Ribosyl-L-homocysteine  (cytosol)
   Genes: NZ_CP027002_1_1058 or NZ_CP027002_1_561

8. S-ribosylhomocysteine cleavage enzyme, EC 4.4.1.21
   S-Ribosyl-L-homocysteine → 4,5-dihydroxy-2,3-pentanedione + L-Homocysteine  (cytosol)
   Genes: NZ_CP027002_1_973

9. 4,5-dihydroxy-2,3-pentanedione cyclization (spontaneous)
   4,5-dihydroxy-2,3-pentanedione → H2O + 4-hydroxy-5-methyl-3(2H)-furanone  (cytosol)
   Genes: none (spontaneous)

10. 4,5-dihydroxy-2,3-pentanedione cyclization (spontaneous)
   4,5-dihydroxy-2,3-pentanedione → (2R,4S)-2-methyl-2,4-dihydroxydihydrofuran-3-one  (cytosol)
   Genes: none (spontaneous)

11. (2R,4S)-2-methyl-2,3,3,4-tetrahydroxytetrahydrofuran synthesis (spontaneous)
   H2O + (2R,4S)-2-methyl-2,4-dihydroxydihydrofuran-3-one → (2R,4S)-2-methyl-2,3,3,4-tetrahydroxytetrahydrofuran  (cytosol)
   Genes: none (spontaneous)

12. METS, EC 2.1.1.13
   5-Methyltetrahydrofolate + L-Homocysteine → L-Methionine + 5,6,7,8-Tetrahydrofolate  (cytosol)
   Genes: NZ_CP027002_1_2905

13. Methionine g lyase, EC 4.4.1.11
   H2O + L-Methionine → 2-Oxobutanoate + Ammonium + Methanethiol  (cytosol)
   Genes: NZ_CP027002_1_595

14. Methionine oxidation (spontaneous)
   Hydrogen peroxide + L-Methionine → H2O + L-Methionine Sulfoxide  (cytosol)
   Genes: none (spontaneous)

15. L-methionine-S-oxide reductase, EC 1.8.4.14
   L-Methionine Sulfoxide + Reduced thioredoxin → H2O + L-Methionine + Oxidized thioredoxin  (cytosol)
   Genes: NZ_CP027002_1_1511

16. Methionine oxidation 2 (spontaneous)
   Hydrogen peroxide + L-Methionine → H2O + L-methionine-R-sulfoxide  (cytosol)
   Genes: none (spontaneous)

17. L-methionine-R-sulfoxide reductase, EC 1.8.4.14
   L-methionine-R-sulfoxide + Reduced thioredoxin → H2O + L-Methionine + Oxidized thioredoxin  (cytosol)
   Genes: NZ_CP027002_1_1511

18. Homoserine O-succinyltransferase, EC 2.3.1.46
   L-Homoserine + Succinyl-CoA → CoA + O-Succinyl-L-homoserine  (cytosol)
   Genes: NZ_CP027002_1_238

19. O-succinylhomoserine lyase (L-cysteine), EC 2.5.1.48
   L-Cysteine + O-Succinyl-L-homoserine → L-Cystathionine + H+ + Succinate  (cytosol)
   Genes: NZ_CP027002_1_2419

20. Cystathionine b-lyase, EC 4.4.1.8
   L-Cystathionine + H2O → L-Homocysteine + Ammonium + Pyruvate  (cytosol)
   Genes: NZ_CP027002_1_2419 or NZ_CP027002_1_779

21. O-succinylhomoserine lyase (H2S), EC 2.5.1.48
   Hydrogen sulfide + O-Succinyl-L-homoserine → H+ + L-Homocysteine + Succinate  (cytosol)
   Genes: NZ_CP027002_1_2419

Genes: NZ_CP027002_1_1058, NZ_CP027002_1_561, NZ_CP027002_1_2419, NZ_CP027002_1_289, NZ_CP027002_1_779, NZ_CP027002_1_353, NZ_CP027002_1_238, NZ_CP027002_1_1917, NZ_CP027002_1_2532, NZ_CP027002_1_595, NZ_CP027002_1_2905, NZ_CP027002_1_817, NZ_CP027002_1_1511, NZ_CP027002_1_973

Subsystem: Methionine Metabolism